Pathway: Biosynthesis of cofactors - Pantoea stewartii subsp. stewartii (part 2 of 2)
KEGG pathway pstw01240
Organism: Pantoea stewartii subsp. stewartii (Prokaryotes > Bacteria > Enterobacteria > Pantoea)
Derived from the reference map by orthology, which does not show that the pathway is active here.

[Pyrimidine ribonucleotide biosynthesis, UMP => UDP/UTP,CDP/CTP (module M00052, complete in this genome)]
Step 3: UTP => CTP. ATP + UTP + Ammonia <=> ADP + Orthophosphate + CTP (R00571, EC 6.3.4.2). Catalysed by CTP synthase: DSJ_05130. Alternatively: ATP + UTP + L-Glutamine + H2O <=> ADP + Orthophosphate + CTP + L-Glutamate (R00573, EC 6.3.4.2). Catalysed by CTP synthase: DSJ_05130.
Step 4: CTP <=> CDP. ATP + CDP <=> ADP + CTP (R00570, EC 2.7.4.6). Catalysed by nucleoside-diphosphate kinase: DSJ_07520.

[NAD biosynthesis, aspartate => quinolinate => NAD (module M00115, complete in this genome)]
Step 1: L-Aspartate => Iminoaspartate. L-Aspartate + Oxygen <=> Iminoaspartate + Hydrogen peroxide (R00481, EC 1.4.3.16). Catalysed by L-aspartate oxidase: DSJ_07090.
Step 2: Iminoaspartate => Quinolinate. Quinolinate + 2 H2O + Orthophosphate <=> Iminoaspartate + Glycerone phosphate (R04292, EC 2.5.1.72). Catalysed by quinolinate synthase: DSJ_08420.
Step 3: Quinolinate => Nicotinate D-ribonucleotide. Nicotinate D-ribonucleotide + Diphosphate + CO2 <=> Quinolinate + 5-Phospho-alpha-D-ribose 1-diphosphate (R03348, EC 2.4.2.19). Catalysed by nicotinate-nucleotide pyrophosphorylase (carboxylating): DSJ_06335.
Step 4: Nicotinate D-ribonucleotide => Deamino-NAD+. ATP + Nicotinate D-ribonucleotide <=> Diphosphate + Deamino-NAD+ (R03005, EC 2.7.7.18). Catalysed by nicotinate-nucleotide adenylyltransferase: DSJ_08030.
Step 5: Deamino-NAD+ => NAD+. ATP + Deamino-NAD+ + Ammonia <=> AMP + Diphosphate + NAD+ (R00189, EC 6.3.1.5). Catalysed by NAD+ synthase: DSJ_12795.

[Pantothenate biosynthesis, valine/L-aspartate => pantothenate (module M00119, complete in this genome)]
Step 1: L-Valine <=> 3-Methyl-2-oxobutanoic acid. L-Valine + 2-Oxoglutarate <=> 3-Methyl-2-oxobutanoic acid + L-Glutamate (R01214, EC 2.6.1.42). Catalysed by branched-chain amino acid aminotransferase: DSJ_01805.
Step 2: 3-Methyl-2-oxobutanoic acid => 2-Dehydropantoate. 5,10-Methylenetetrahydrofolate + 3-Methyl-2-oxobutanoic acid + H2O <=> Tetrahydrofolate + 2-Dehydropantoate (R01226, EC 2.1.2.11). Catalysed by 3-methyl-2-oxobutanoate hydroxymethyltransferase: DSJ_06510.
Step 3: 2-Dehydropantoate => (R)-Pantoate. (R)-Pantoate + NADP+ <=> 2-Dehydropantoate + NADPH + H+ (R02472, EC 1.1.1.169). Catalysed by 2-dehydropantoate 2-reductase: DSJ_15760, DSJ_19230.
Step 4: New starting compound: L-Aspartate => beta-Alanine. L-Aspartate <=> beta-Alanine + CO2 (R00489, EC 4.1.1.11). Catalysed by aspartate 1-decarboxylase: DSJ_06500.
Step 5: (R)-Pantoate + beta-Alanine => Pantothenate. ATP + (R)-Pantoate + beta-Alanine <=> AMP + Diphosphate + Pantothenate (R02473, EC 6.3.2.1). Catalysed by pantoate--beta-alanine ligase: DSJ_06505.

[Coenzyme A biosynthesis, pantothenate => CoA (module M00120, complete in this genome)]
Step 1: Pantothenate => D-4'-Phosphopantothenate. ATP + Pantothenate <=> ADP + D-4'-Phosphopantothenate (R03018, EC 2.7.1.33). Catalysed by type I pantothenate kinase: DSJ_02000.
Step 2: D-4'-Phosphopantothenate => (R)-4'-Phosphopantothenoyl-L-cysteine. CTP + D-4'-Phosphopantothenate + L-Cysteine <=> CMP + Diphosphate + (R)-4'-Phosphopantothenoyl-L-cysteine (R04231, EC 6.3.2.5). Catalysed by phosphopantothenoylcysteine decarboxylase / phosphopantothenate---cysteine ligase: DSJ_02425.
Step 3: (R)-4'-Phosphopantothenoyl-L-cysteine => Pantetheine 4'-phosphate. (R)-4'-Phosphopantothenoyl-L-cysteine <=> Pantetheine 4'-phosphate + CO2 (R03269, EC 4.1.1.36). Catalysed by phosphopantothenoylcysteine decarboxylase / phosphopantothenate---cysteine ligase: DSJ_02425.
Step 4: Pantetheine 4'-phosphate => Dephospho-CoA. ATP + Pantetheine 4'-phosphate <=> Diphosphate + Dephospho-CoA (R03035, EC 2.7.7.3). Catalysed by pantetheine-phosphate adenylyltransferase: DSJ_02450.
Step 5: Dephospho-CoA => CoA. ATP + Dephospho-CoA <=> ADP + CoA (R00130, EC 2.7.1.24). Catalysed by dephospho-CoA kinase: DSJ_06305.

[Biotin biosynthesis, pimeloyl-ACP/CoA => biotin (module M00123, complete in this genome)]
Step 1: Pimeloyl-[acyl-carrier protein] => 8-Amino-7-oxononanoate. Pimeloyl-[acyl-carrier protein] + L-Alanine <=> 8-Amino-7-oxononanoate + Acyl-carrier protein + CO2 (R10124, EC 2.3.1.47). Catalysed by 8-amino-7-oxononanoate synthase: DSJ_08545.
Step 2: New starting compound: Pimeloyl-CoA => 8-Amino-7-oxononanoate. Pimeloyl-CoA + L-Alanine <=> 8-Amino-7-oxononanoate + CoA + CO2 (R03210, EC 2.3.1.47). Catalysed by 8-amino-7-oxononanoate synthase: DSJ_08545.
Step 3: 8-Amino-7-oxononanoate => 7,8-Diaminononanoate. S-Adenosyl-L-methionine + 8-Amino-7-oxononanoate <=> S-Adenosyl-4-methylthio-2-oxobutanoate + 7,8-Diaminononanoate (R03231, EC 2.6.1.62). Catalysed by adenosylmethionine---8-amino-7-oxononanoate aminotransferase: DSJ_08535.
Step 4: 7,8-Diaminononanoate => Dethiobiotin. ATP + 7,8-Diaminononanoate + CO2 <=> ADP + Orthophosphate + Dethiobiotin (R03182, EC 6.3.3.3). Catalysed by dethiobiotin synthetase: DSJ_08555, DSJ_14085.
Step 5: Dethiobiotin => Biotin. Dethiobiotin + Sulfur donor + 2 S-Adenosyl-L-methionine + 2 e- + 2 H+ <=> Biotin + 2 L-Methionine + 2 5'-Deoxyadenosine (R01078, EC 2.8.1.6). Catalysed by biotin synthase: DSJ_08540.

[Molybdenum cofactor biosynthesis, GTP => molybdenum cofactor (module M00880, complete in this genome)]
Step 1: GTP => (8S)-3',8-Cyclo-7,8-dihydroguanosine 5'-triphosphate. GTP + S-Adenosyl-L-methionine + Reduced acceptor <=> (8S)-3',8-Cyclo-7,8-dihydroguanosine 5'-triphosphate + 5'-Deoxyadenosine + L-Methionine + Acceptor (R09394, EC 4.1.99.22). Catalysed by GTP 3',8-cyclase: moaA (DSJ_08575).
Step 2: (8S)-3',8-Cyclo-7,8-dihydroguanosine 5'-triphosphate => Precursor Z. (8S)-3',8-Cyclo-7,8-dihydroguanosine 5'-triphosphate + H2O <=> Precursor Z + Diphosphate (R11372, EC 4.6.1.17). Catalysed by cyclic pyranopterin monophosphate synthase: DSJ_08585.
Step 3: Precursor Z => Molybdopterin. Precursor Z + 2 Thiocarboxy-[sulfur-carrier protein] <=> Molybdopterin + 2 Sulfur-carrier protein (R09395, EC 2.8.1.12). Catalysed by molybdopterin synthase catalytic subunit: moaE (DSJ_08595).
Step 4: Molybdopterin => Adenylated molybdopterin. ATP + Molybdopterin <=> Diphosphate + Adenylated molybdopterin (R09726, EC 2.7.7.75). Catalysed by molybdopterin adenylyltransferase: DSJ_08580; molybdopterin adenylyltransferase: DSJ_05985.
Step 5: Adenylated molybdopterin => Molybdoenzyme molybdenum cofactor. Adenylated molybdopterin + Molybdate <=> Molybdoenzyme molybdenum cofactor + AMP + H2O (R09735, EC 2.10.1.1). Catalysed by molybdopterin molybdotransferase: DSJ_09220.

[Adenine ribonucleotide biosynthesis, IMP => ADP,ATP (module M00049, complete in this genome)]
Step 1: IMP => N6-(1,2-Dicarboxyethyl)-AMP. GTP + IMP + L-Aspartate <=> GDP + Orthophosphate + N6-(1,2-Dicarboxyethyl)-AMP (R01135, EC 6.3.4.4). Catalysed by adenylosuccinate synthase: DSJ_21585.
Step 2: N6-(1,2-Dicarboxyethyl)-AMP => AMP. N6-(1,2-Dicarboxyethyl)-AMP <=> Fumarate + AMP (R01083, EC 4.3.2.2). Catalysed by adenylosuccinate lyase: DSJ_10805.
Step 3: AMP => ADP. ATP + AMP <=> 2 ADP (R00127, EC 2.7.4.3). Catalysed by adenylate kinase: DSJ_18980.
Step 4: ADP => ATP. ATP + NDP <=> ADP + Nucleoside triphosphate (R00331, EC 2.7.4.6). Catalysed by nucleoside-diphosphate kinase: DSJ_07520.

[Lipoic acid biosynthesis, plants and bacteria, octanoyl-ACP => dihydrolipoyl-E2/H (module M00881, complete in this genome)]
Step 1: Octanoyl-[acp] => [Lipoyl-carrier protein E2]-N6-octanoyl-L-lysine. Octanoyl-[acp] + Lipoyl-carrier protein E2 <=> [Lipoyl-carrier protein E2]-N6-octanoyl-L-lysine + Acyl-carrier protein (R12427, EC 2.3.1.181). Catalysed by lipoyl(octanoyl) transferase: DSJ_07990.
Step 2: [Lipoyl-carrier protein E2]-N6-octanoyl-L-lysine => Enzyme N6-(dihydrolipoyl)lysine. [Lipoyl-carrier protein E2]-N6-octanoyl-L-lysine + [Fe-S] cluster scaffold protein carrying a [4Fe-4S]2+ cluster + 2 S-Adenosyl-L-methionine + 2 Reduced [2Fe-2S] ferredoxin + 8 H+ <=> Enzyme N6-(dihydrolipoyl)lysine + [Fe-S] cluster scaffold protein + 2 Hydrogen sulfide + 4 Fe2+ + 2 L-Methionine + 2 5'-Deoxyadenosine + 2 Oxidized [2Fe-2S] ferredoxin (R12423, EC 2.8.1.8). Catalysed by lipoyl synthase: DSJ_07985.
Step 3: From the substrate of step 1: Octanoyl-[acp] => [Glycine cleavage system H]-N6-octanoyl-L-lysine. Octanoyl-[acp] + Glycine cleavage system H <=> [Glycine cleavage system H]-N6-octanoyl-L-lysine + Acyl-carrier protein (R12428, EC 2.3.1.181). Catalysed by lipoyl(octanoyl) transferase: DSJ_07990.
Step 4: [Glycine cleavage system H]-N6-octanoyl-L-lysine => Dihydrolipoylprotein. [Glycine cleavage system H]-N6-octanoyl-L-lysine + [Fe-S] cluster scaffold protein carrying a [4Fe-4S]2+ cluster + 2 S-Adenosyl-L-methionine + 2 Reduced [2Fe-2S] ferredoxin + 8 H+ <=> Dihydrolipoylprotein + [Fe-S] cluster scaffold protein + 2 Hydrogen sulfide + 4 Fe2+ + 2 L-Methionine + 2 5'-Deoxyadenosine + 2 Oxidized [2Fe-2S] ferredoxin (R12424, EC 2.8.1.8). Catalysed by lipoyl synthase: DSJ_07985.

[Glutathione biosynthesis, glutamate => glutathione (module M00118, complete in this genome)]
Step 1: L-Glutamate => gamma-L-Glutamyl-L-cysteine. ATP + L-Glutamate + L-Cysteine <=> ADP + Orthophosphate + gamma-L-Glutamyl-L-cysteine (R00894, EC 6.3.2.2). Catalysed by glutamate---cysteine ligase: DSJ_05400.
Step 2: gamma-L-Glutamyl-L-cysteine => Glutathione. ATP + gamma-L-Glutamyl-L-cysteine + Glycine <=> ADP + Orthophosphate + Glutathione (R00497, EC 6.3.2.3). Catalysed by glutathione synthase: DSJ_04645.

[Thiamine biosynthesis, prokaryotes, AIR (+ DXP/glycine) => TMP/TPP (module M00895, partly present)]
Step 1: Sulfur-carrier protein => Adenylyl-[sulfur-carrier protein]. Reaction R07459. No gene is listed for this step.
Step 2: Adenylyl-[sulfur-carrier protein] => Thiocarboxy-[sulfur-carrier protein]. [Enzyme]-S-sulfanylcysteine + Adenylyl-[sulfur-carrier protein] + Reduced acceptor <=> AMP + Thiocarboxy-[sulfur-carrier protein] + [Enzyme]-cysteine + Acceptor (R07461, EC 2.8.1.4). Catalysed by tRNA uracil 4-sulfurtransferase: DSJ_19240.
Step 3: New starting compound: Glycine => Iminoglycine. Glycine + Oxygen <=> Iminoglycine + Hydrogen peroxide (R07463, EC 1.4.3.19). Catalysed by glycine oxidase: DSJ_25895.
Step 4: 1-Deoxy-D-xylulose 5-phosphate + Iminoglycine + Thiocarboxy-[sulfur-carrier protein] => 2-[(2R,5Z)-2-Carboxy-4-methylthiazol-5(2H)-ylidene]ethyl phosphate. 1-Deoxy-D-xylulose 5-phosphate + Iminoglycine + Thiocarboxy-[sulfur-carrier protein] <=> 2-[(2R,5Z)-2-Carboxy-4-methylthiazol-5(2H)-ylidene]ethyl phosphate + Sulfur-carrier protein + 2 H2O (R10247, EC 2.8.1.10). Catalysed by thiazole synthase: DSJ_25905.
Step 5: 2-[(2R,5Z)-2-Carboxy-4-methylthiazol-5(2H)-ylidene]ethyl phosphate => 2-(2-Carboxy-4-methylthiazol-5-yl)ethyl phosphate. Reaction R09977. No gene is listed for this step.
Step 6: New starting compound: Aminoimidazole ribotide => 4-Amino-2-methyl-5-(phosphooxymethyl)pyrimidine. Aminoimidazole ribotide + S-Adenosyl-L-methionine <=> 4-Amino-2-methyl-5-(phosphooxymethyl)pyrimidine + 5'-Deoxyadenosine + L-Methionine + Formate + CO (R03472, EC 4.1.99.17). Catalysed by phosphomethylpyrimidine synthase: DSJ_01915.
Step 7: 4-Amino-2-methyl-5-(phosphooxymethyl)pyrimidine => 4-Amino-5-hydroxymethyl-2-methylpyrimidine diphosphate. ATP + 4-Amino-2-methyl-5-(phosphooxymethyl)pyrimidine <=> ADP + 4-Amino-5-hydroxymethyl-2-methylpyrimidine diphosphate (R04509, EC 2.7.4.7). Catalysed by hydroxymethylpyrimidine/phosphomethylpyrimidine kinase: DSJ_16175.
Step 8: 4-Amino-5-hydroxymethyl-2-methylpyrimidine diphosphate + 2-(2-Carboxy-4-methylthiazol-5-yl)ethyl phosphate => Thiamin monophosphate. 4-Amino-5-hydroxymethyl-2-methylpyrimidine diphosphate + 2-(2-Carboxy-4-methylthiazol-5-yl)ethyl phosphate <=> Thiamin monophosphate + Diphosphate + CO2 (R10712, EC 2.5.1.3). Catalysed by thiamine-phosphate pyrophosphorylase: DSJ_01920.
Step 9: Thiamin monophosphate => Thiamin diphosphate. ATP + Thiamin monophosphate <=> ADP + Thiamin diphosphate (R00617, EC 2.7.4.16). Catalysed by thiamine-monophosphate kinase: DSJ_19290.

[C1-unit interconversion, prokaryotes (module M00140, partly present)]
Step 1: Tetrahydrofolate => 5,10-Methylenetetrahydrofolate. 5,10-Methylenetetrahydrofolate + Glycine + H2O <=> Tetrahydrofolate + L-Serine (R00945, EC 2.1.2.1). Catalysed by glycine hydroxymethyltransferase: DSJ_07445.
Step 2: 5,10-Methylenetetrahydrofolate <=> 5,10-Methenyltetrahydrofolate. 5,10-Methylenetetrahydrofolate + NADP+ <=> 5,10-Methenyltetrahydrofolate + NADPH (R01220, EC 1.5.1.5). Catalysed by methylenetetrahydrofolate dehydrogenase (NADP+) / methenyltetrahydrofolate cyclohydrolase: DSJ_18670.
Step 3: 5,10-Methenyltetrahydrofolate <=> 10-Formyltetrahydrofolate. 5,10-Methenyltetrahydrofolate + H2O <=> 10-Formyltetrahydrofolate + H+ (R01655, EC 3.5.4.9). Catalysed by methylenetetrahydrofolate dehydrogenase (NADP+) / methenyltetrahydrofolate cyclohydrolase: DSJ_18670.
Step 4: 10-Formyltetrahydrofolate => Tetrahydrofolate. Reaction R00943. No gene is listed for this step.

[Further reactions]
* Demethylmenaquinol => Menaquinol. Demethylmenaquinol + S-Adenosyl-L-methionine <=> Menaquinol + S-Adenosyl-L-homocysteine (R09736, EC 2.1.1.163). Catalysed by demethylmenaquinone methyltransferase / 2-methoxy-6-polyprenyl-1,4-benzoquinol methylase: DSJ_21925.
* Cob(II)yrinate a,c diamide => Adenosyl cobyrinate a,c diamide. 2 ATP + 2 Cob(II)yrinate a,c diamide + [Reduced NADPH---hemoprotein reductase] <=> 2 Triphosphate + 2 Adenosyl cobyrinate a,c diamide + [Oxidized NADPH---hemoprotein reductase] (R12184, EC 2.5.1.17). Catalysed by cob(I)alamin adenosyltransferase: DSJ_14525.
* Coproporphyrin III => Fe-coproporphyrin III. Fe-coproporphyrin III + 2 H+ <=> Coproporphyrin III + Fe2+ (R11329, EC 4.99.1.9). Catalysed by protoporphyrin/coproporphyrin ferrochelatase: DSJ_11810.
* D-Fructose 6-phosphate => D-Mannose 6-phosphate. D-Mannose 6-phosphate <=> D-Fructose 6-phosphate (R00772, EC 5.3.1.8). Catalysed by mannose-6-phosphate isomerase: DSJ_13535.
* D-Glucose 1-phosphate => UDP-glucose. UTP + D-Glucose 1-phosphate <=> Diphosphate + UDP-glucose (R00289, EC 2.7.7.9). Catalysed by UTP--glucose-1-phosphate uridylyltransferase: DSJ_14725, DSJ_16020.
* UDP-glucose => UDP-glucuronate. UDP-glucose + H2O + 2 NAD+ <=> UDP-glucuronate + 2 NADH + 2 H+ (R00286, EC 1.1.1.22). Catalysed by UDPglucose 6-dehydrogenase: DSJ_14720.
* L-Gulonate => L-Gulono-1,4-lactone. L-Gulono-1,4-lactone + H2O <=> L-Gulonate (R02933, EC 3.1.1.17). Catalysed by gluconolactonase: DSJ_03405.
* (2R)-O-Phospho-3-sulfolactate => (2R)-3-Sulfolactate. (2R)-O-Phospho-3-sulfolactate + H2O <=> (2R)-3-Sulfolactate + Orthophosphate (R05789, EC 3.1.3.71). Catalysed by 2-phosphosulfolactate phosphatase: DSJ_05315.
* 3-Aminopropanal => beta-Alanine. 3-Aminopropanal + NAD+ + H2O <=> beta-Alanine + NADH + H+ (R00904, EC 1.2.1.3). Catalysed by aldehyde dehydrogenase (NAD+): DSJ_11560.
* 8-Amino-7-(carboxyamino)nonanoate => Dethiobiotin. 8-Amino-7-(carboxyamino)nonanoate + ATP <=> Dethiobiotin + ADP + Orthophosphate (R12934, EC 6.3.3.3). Catalysed by dethiobiotin synthetase: DSJ_08555, DSJ_14085.
* Chorismate => 4-Amino-4-deoxychorismate. Chorismate + L-Glutamine <=> 4-Amino-4-deoxychorismate + L-Glutamate (R01716, EC 2.6.1.85). Catalysed by para-aminobenzoate synthetase component II: DSJ_00870; para-aminobenzoate synthetase component I: DSJ_14955.
* 4-Amino-4-deoxychorismate => 4-Aminobenzoate. 4-Amino-4-deoxychorismate <=> 4-Aminobenzoate + Pyruvate (R05553, EC 4.1.3.38). Catalysed by 4-amino-4-deoxychorismate lyase: DSJ_10680.
* Phylloquinone => Phylloquinol. Phylloquinone + NADH + H+ <=> Phylloquinol + NAD+ (R03816, EC 1.6.5.2). Catalysed by NAD(P)H dehydrogenase (quinone): DSJ_19820; NAD(P)H dehydrogenase (quinone): DSJ_09840; NAD(P)H dehydrogenase (quinone): DSJ_20980.
* Heme => Heme O. Heme + H2O + trans,trans-Farnesyl diphosphate <=> Heme O + Diphosphate (R07411, EC 2.5.1.141). Catalysed by heme o synthase: DSJ_19215.
* GTP => 7,8-Dihydroneopterin 3'-triphosphate. GTP + H2O <=> 7,8-Dihydroneopterin 3'-triphosphate + Formate (R00424, EC 3.5.4.16). Catalysed by GTP cyclohydrolase IA: DSJ_16330.
* 7,8-Dihydroneopterin 3'-triphosphate => 6-Pyruvoyltetrahydropterin. 7,8-Dihydroneopterin 3'-triphosphate <=> 6-Pyruvoyltetrahydropterin + Triphosphate (R04286, EC 4.2.3.12). Catalysed by 6-pyruvoyltetrahydropterin/6-carboxytetrahydropterin synthase: DSJ_05160.
* 4-Methyl-5-(2-phosphooxyethyl)thiazole + 4-Amino-5-hydroxymethyl-2-methylpyrimidine diphosphate => Thiamin monophosphate. 4-Amino-5-hydroxymethyl-2-methylpyrimidine diphosphate + 4-Methyl-5-(2-phosphooxyethyl)thiazole <=> Diphosphate + Thiamin monophosphate (R03223, EC 2.5.1.3). Catalysed by thiamine-phosphate pyrophosphorylase: DSJ_01920.
* Menaquinone => Menaquinol. Menaquinone + H+ + NADH <=> Menaquinol + NAD+ (R02964, EC 1.6.5.2). Catalysed by NAD(P)H dehydrogenase (quinone): DSJ_19820; NAD(P)H dehydrogenase (quinone): DSJ_09840; NAD(P)H dehydrogenase (quinone): DSJ_20980.
* NAD+ => NADP+. ATP + NAD+ <=> ADP + NADP+ (R00104, EC 2.7.1.23). Catalysed by NAD+ kinase: DSJ_07060.
* Dihydrofolate <=> Folate. Dihydrofolate + NAD+ <=> Folate + NADH + H+ (R02235, EC 1.5.1.3). Catalysed by dihydrofolate reductase: folA.
* Folate => Tetrahydrofolate. Tetrahydrofolate + 2 NAD+ <=> Folate + 2 NADH + 2 H+ (R00937, EC 1.5.1.3). Catalysed by dihydrofolate reductase: folA.
* Tetrahydrofolate <=> THF-L-glutamate. ATP + Tetrahydrofolate + L-Glutamate <=> ADP + Orthophosphate + THF-L-glutamate (R00942, EC 6.3.2.17). Catalysed by dihydrofolate synthase / folylpolyglutamate synthase: DSJ_17225.
* Folate => Tetrahydrofolate. Tetrahydrofolate + 2 NADP+ <=> Folate + 2 NADPH + 2 H+ (R00940, EC 1.5.1.3). Catalysed by dihydrofolate reductase: folA.
* Dihydrofolate <=> Folate. Dihydrofolate + NADP+ <=> Folate + NADPH + H+ (R02236, EC 1.5.1.3). Catalysed by dihydrofolate reductase: folA.
* UDP-glucuronate <=> UDP-D-galacturonate (R01385, EC 5.1.3.6). Catalysed by UDP-glucuronate 4-epimerase: DSJ_14715.
* 4-Amino-5-hydroxymethyl-2-methylpyrimidine => 4-Amino-2-methyl-5-(phosphooxymethyl)pyrimidine. ATP + 4-Amino-5-hydroxymethyl-2-methylpyrimidine <=> ADP + 4-Amino-2-methyl-5-(phosphooxymethyl)pyrimidine (R03471, EC 2.7.1.49). Catalysed by hydroxymethylpyrimidine/phosphomethylpyrimidine kinase: DSJ_16175.
* 5-(2-Hydroxyethyl)-4-methylthiazole => 4-Methyl-5-(2-phosphooxyethyl)thiazole. ATP + 5-(2-Hydroxyethyl)-4-methylthiazole <=> ADP + 4-Methyl-5-(2-phosphooxyethyl)thiazole (R04448, EC 2.7.1.50). Catalysed by hydroxyethylthiazole kinase: DSJ_16180.
* Enzyme N6-(dihydrolipoyl)lysine <=> Enzyme N6-(lipoyl)lysine. Enzyme N6-(dihydrolipoyl)lysine + NAD+ <=> Enzyme N6-(lipoyl)lysine + NADH + H+ (R07618, EC 1.8.1.4). Catalysed by dihydrolipoyl dehydrogenase: DSJ_06380.
* Pyridoxal <=> Pyridoxal phosphate. ATP + Pyridoxal <=> ADP + Pyridoxal phosphate (R00174, EC 2.7.1.35). Catalysed by pyridoxine kinase: DSJ_13250.
* L-Methionine => S-Adenosyl-L-methionine. Orthophosphate + Diphosphate + S-Adenosyl-L-methionine <=> ATP + L-Methionine + H2O (R00177, EC 2.5.1.6). Catalysed by S-adenosylmethionine synthetase: DSJ_04675.
* Nicotinamide => Nicotinate. Nicotinamide + H2O <=> Nicotinate + Ammonia (R01268, EC 3.5.1.19). Catalysed by nicotinamidase/pyrazinamidase: DSJ_14790.
* Nicotinate => Nicotinate D-ribonucleotide. Nicotinate D-ribonucleotide + Diphosphate + ADP + Orthophosphate <=> Nicotinate + 5-Phospho-alpha-D-ribose 1-diphosphate + ATP + H2O + H+ (R01724, EC 6.3.4.21). Catalysed by nicotinate phosphoribosyltransferase: DSJ_09645.
* Cob(I)alamin => Cobamide coenzyme. ATP + Cob(I)alamin <=> Triphosphate + Cobamide coenzyme (R01492, EC 2.5.1.17). Catalysed by cob(I)alamin adenosyltransferase: DSJ_14525.
* Pyridoxine <=> Pyridoxine phosphate. ATP + Pyridoxine <=> ADP + Pyridoxine phosphate (R01909, EC 2.7.1.35). Catalysed by pyridoxine kinase: DSJ_13250.
* L-Cysteine => [Enzyme]-S-sulfanylcysteine. [Enzyme]-cysteine + L-Cysteine <=> [Enzyme]-S-sulfanylcysteine + L-Alanine (R07460, EC 2.8.1.7). Catalysed by cysteine desulfurase: DSJ_07490.
* 7,8-Dihydrobiopterin => Tetrahydrobiopterin. Tetrahydrobiopterin + NADP+ <=> 7,8-Dihydrobiopterin + NADPH + H+ (R11765, EC 1.5.1.3). Catalysed by dihydrofolate reductase: folA.
* THF-polyglutamate <=> THF-polyglutamate. ATP + THF-polyglutamate(n) + L-Glutamate <=> ADP + Orthophosphate + THF-polyglutamate(n+1) (R04241, EC 6.3.2.17). Catalysed by dihydrofolate synthase / folylpolyglutamate synthase: DSJ_17225.

[Other genes on the map]
* DSJ_04120: hypothetical protein [K24843]

[Modules complete in this genome]
* Riboflavin biosynthesis, plants and bacteria, GTP => riboflavin/FMN/FAD (M00125)
* Tetrahydrofolate biosynthesis, GTP => THF (M00126)
* Adenine ribonucleotide biosynthesis, IMP => ADP,ATP (M00049)
* De novo pyrimidine biosynthesis, glutamine (+ PRPP) => UMP (M00051)
* Pyrimidine ribonucleotide biosynthesis, UMP => UDP/UTP,CDP/CTP (M00052)
* NAD biosynthesis, aspartate => quinolinate => NAD (M00115)
* Ubiquinone biosynthesis, prokaryotes, chorismate (+ polyprenyl-PP) => ubiquinol (M00117)
* Glutathione biosynthesis, glutamate => glutathione (M00118)
* Pantothenate biosynthesis, valine/L-aspartate => pantothenate (M00119)
* Coenzyme A biosynthesis, pantothenate => CoA (M00120)
* Heme biosynthesis, plants and bacteria, glutamate => heme (M00121)
* Biotin biosynthesis, pimeloyl-ACP/CoA => biotin (M00123)
* Pyridoxal phosphate biosynthesis, erythrose-4P => pyridoxal-P (M00124)
* Pimeloyl-ACP biosynthesis, BioC-BioH pathway, malonyl-ACP => pimeloyl-ACP (M00572)
* Siroheme biosynthesis, glutamyl-tRNA => siroheme (M00846)
* Lipoic acid biosynthesis, plants and bacteria, octanoyl-ACP => dihydrolipoyl-E2/H (M00881)
* Molybdenum cofactor biosynthesis, GTP => molybdenum cofactor (M00880)
* Ubiquinone biosynthesis, O2-independent, prokaryotes, chorismate (+ polyprenyl-PP) => ubiquinol (M00989)
